Glutathione metabolism - Chlamydia trachomatis Ia/SotonIa3
KEGG pathway ctrj00480
Organism: Chlamydia trachomatis Ia/SotonIa3 (Prokaryotes > Bacteria > Chlamydiota > Chlamydia)
The steps and any description are KEGG's general ones. This genome's genes are matched to them by orthology.
Class: Metabolism > Metabolism of other amino acids

Reactions:
* Cys-Gly => Glycine + L-Cysteine. Cys-Gly + H2O <=> L-Cysteine + Glycine (R00899, EC 3.4.11.1). Catalysed by leucyl aminopeptidase: SOTONIA3_00047.
* R-S-Cysteinylglycine => S-Substituted L-cysteine + Glycine. R-S-Cysteinylglycine + H2O <=> S-Substituted L-cysteine + Glycine (R04951, EC 3.4.11.1). Catalysed by leucyl aminopeptidase: SOTONIA3_00047.
* NADP+ => NADPH. 6-Phospho-D-gluconate + NADP+ <=> D-Ribulose 5-phosphate + CO2 + NADPH + H+ (R01528, EC 1.1.1.44). Catalysed by 6-phosphogluconate dehydrogenase: SOTONIA3_00066.
* NADP+ => NADPH. beta-D-Glucose 6-phosphate + NADP+ <=> D-Glucono-1,5-lactone 6-phosphate + NADPH + H+ (R02736, EC 1.1.1.363, 1.1.1.49). Catalysed by glucose-6-phosphate 1-dehydrogenase: SOTONIA3_00192.
